One subsystem of 262727.7 (emmamglass/PATHGENN), a genome-scale metabolic model of Haemophilus influenzae R2846: 4 reactions and 2 genes.
The model file names no subsystems; reactions are grouped by the subsystem or pathway that their identifiers have in BiGG, VMH, KEGG or MetaCyc, so a group may be only a fragment of its pathway.
Gene identifiers with a prefix, such as dia:Dtpsy_1592, appear to be sequence matches in KEGG and can belong to other species.

reaction | equation | compartment | EC | gene rule | PMID
cis-1,3-Dichloropropene chlorohydrolase | cis-1,3-Dichloropropene + H2O ⇌ cis-3-Chloro-2-propene-1-ol + H+ + Cl- | cytosol | 3.8.1.5 | dia:Dtpsy_1592 | -
1,2-Dichloroethane halidohydrolase | Dutch liquid + H2O ⇌ 2-Chloroethanol + H+ + Cl- | cytosol | 3.8.1.5 | dia:Dtpsy_1592 | -
trans-1,3-Dichloropropene chlorohydrolase | trans-1,3-Dichloropropene + H2O ⇌ trans-3-Chloro-2-propene-1-ol + H+ + Cl- | cytosol | 3.8.1.5 | dia:Dtpsy_1592 | -
cis-3-Chloro-2-propene-1-ol:NAD+ oxidoreductase | NAD + cis-3-Chloro-2-propene-1-ol ⇌ cis-3-Chloroallyl aldehyde + NADH + H+ | cytosol | 1.1.1.1 | hie:R2846_0454 | -

Subsystem: Chloroalkane and chloroalkene degradation